5-aminoimidazole ribonucleotide biosynthesis II in Ectocarpus
Subsystem of 16bestgem Ectocarpus sp6 SP, a genome-scale metabolic model of Ectocarpus. It holds 4 reactions and 20 genes.

1. 5-Phospho-D-ribosylamine:glycine ligase (ADP-forming)
   5-phospho-β-D-ribosylamine + ATP + glycine => H+ + ADP + phosphate + N1-(5-phospho-β-D-ribosyl)glycinamide  (cytosol)
   Genes: (Ecto_sp6_S_contig8_17014_1) or (Ecto_sp6_S_contig20_6210_1) or (Ecto_sp6_S_contig45_12445_1)

2. 2-(Formamido)-N1-(5-phosphoribosyl)acetamidine cyclo-ligase
   ATP + 2-(formamido)-N1-(5-phospho-β-D-ribosyl)acetamidine => H+ + ADP + phosphate + 5-amino-1-(5-phospho-β-D-ribosyl)imidazole  (cytosol)
   Genes: (Ecto_sp6_S_contig8_17014_1) or (Ecto_sp6_S_contig45_12445_1) or (Ecto_sp6_S_contig20_6210_1)

3. 5'-Phosphoribosylformylglycinamide:L-glutamine amido-ligase
   N2-formyl-N1-(5-phospho-β-D-ribosyl)glycinamide + ATP + L-glutamine + H2O => H+ + L-glutamate + ADP + phosphate + 2-(formamido)-N1-(5-phospho-β-D-ribosyl)acetamidine  (cytosol)
   Genes: (Ecto_sp6_S_contig347_10274_1 and Ecto_sp6_S_contig7_15958_1) or (Ecto_sp6_S_contig347_10274_1 and Ecto_sp6_S_contig347_10275_1 and Ecto_sp6_S_contig7_15958_1) or (Ecto_sp6_S_contig15_4190_1 and Ecto_sp6_S_contig51_13662_1) or (Ecto_sp6_S_contig133_3155_1) or (Ecto_sp6_S_contig347_10275_1) or (Ecto_sp6_S_contig7_15958_1) or (Ecto_sp6_S_contig347_10274_1)

4. 5-Phosphoribosylamine:pyrophosphate phosphoribosyltransferase
   5-phospho-β-D-ribosylamine + diphosphate + L-glutamate <=> 5-phospho-α-D-ribose 1-diphosphate + L-glutamine + H2O  (cytosol)
   Genes: (Ecto_sp6_S_contig84_17576_1) or (Ecto_sp6_S_contig35_10367_1) or (Ecto_sp6_S_contig51_13644_1) or (Ecto_sp6_S_contig89_17928_1) or (Ecto_sp6_S_contig89_17935_1 and Ecto_sp6_S_contig89_17964_1 and Ecto_sp6_S_contig89_17970_1 and Ecto_sp6_S_contig89_17937_1 and Ecto_sp6_S_contig89_17929_1) or (Ecto_sp6_S_contig35_10367_1 and Ecto_sp6_S_contig51_13644_1) or (Ecto_sp6_S_contig89_17937_1) or (Ecto_sp6_S_contig89_17970_1) or (Ecto_sp6_S_contig89_17935_1) or (Ecto_sp6_S_contig41_11919_1) or (Ecto_sp6_S_contig41_11911_1) or (Ecto_sp6_S_contig89_17929_1)

Genes: Ecto_sp6_S_contig8_17014_1, Ecto_sp6_S_contig45_12445_1, Ecto_sp6_S_contig20_6210_1, Ecto_sp6_S_contig347_10274_1, Ecto_sp6_S_contig7_15958_1, Ecto_sp6_S_contig347_10275_1, Ecto_sp6_S_contig15_4190_1, Ecto_sp6_S_contig51_13662_1, Ecto_sp6_S_contig133_3155_1, Ecto_sp6_S_contig84_17576_1, Ecto_sp6_S_contig35_10367_1, Ecto_sp6_S_contig51_13644_1, Ecto_sp6_S_contig89_17928_1, Ecto_sp6_S_contig89_17935_1, Ecto_sp6_S_contig89_17964_1, Ecto_sp6_S_contig89_17970_1, Ecto_sp6_S_contig89_17937_1, Ecto_sp6_S_contig89_17929_1, Ecto_sp6_S_contig41_11919_1, Ecto_sp6_S_contig41_11911_1